Strepto (27410/group-assignment-2021-Group-69420-lycopene-production-in-S.cerevisiae): Glyoxylate Metabolism
Organism: an organism or community that the file does not name
4 reactions and 3 genes.
The model file names no subsystems; reactions are grouped by the subsystem or pathway that their identifiers have in BiGG, VMH, KEGG or MetaCyc, so a group may be only a fragment of its pathway.

- 2 Glyoxylate + H+ → 2-Hydroxy-3-oxopropanoate + CO2 in the cytosol. Glyoxalate carboligase (EC 4.1.1.47), encoded by WP_011030737.1.
- ATP + (R)-Glycerate → 3-Phospho-D-glycerate + ADP + H+ in the cytosol. Glycerate kinase (EC 2.7.1.31), encoded by WP_011030943.1.
- Glyoxylate + H+ + NADH → Glycolate + NAD+ in the cytosol. Glycolate dehydrogenase (NAD) (EC 1.1.1.79), encoded by WP_011027435.1.
- ATP + CoA + Oxalate → AMP + Oxalyl-CoA + Diphosphate in the cytosol. OXACOAL (EC 6.2.1.8), no gene assigned.